Wigglesworthia_glossinidia_endosymbiont_of_Glossina_brevipalpis_SEED_model (yw595/SEED): genome-scale metabolic model of Wigglesworthia glossinidia endosymbiont of Glossina brevipalpis
File Seed36870.1.xml in the GitHub repository yw595/SEED.

The model has 617 reactions, 668 metabolites and 332 genes. Metabolites by compartment: cytosol 603, extracellular 65.

Subsystems (reactions, genes):
- Reactions with no subsystem: 345, 92
- Exchange and demand reactions: 33, 0
- Fatty Acid Biosynthesis FASII: 32, 12
- pyrimidine conversions: 15, 7
- KDO2-Lipid A biosynthesis: 11, 10
- De Novo Purine Biosynthesis: 11, 11
- Folate Biosynthesis: 10, 7
- Heme and Siroheme Biosynthesis: 9, 8
- Coenzyme A Biosynthesis: 9, 7
- Mevalonate Branch of Isoprenoid Biosynthesis: 9, 7
- Riboflavin, FMN and FAD metabolism: 8, 6
- TCA Cycle: 8, 11
- Pyridoxin (Vitamin B6) Biosynthesis: 7, 6
- Ubiquinone Biosynthesis: 7, 8
- Purine conversions: 7, 6
- Thiamin biosynthesis: 5, 4
- Glycolysis and Gluconeogenesis: 5, 5
- Lysine Biosynthesis DAP Pathway: 5, 5
- NAD and NADP cofactor biosynthesis global: 5, 5
- Biotin biosynthesis: 4, 4
- Pentose phosphate pathway: 4, 3
- Glutamine, Glutamate, Aspartate and Asparagine Biosynthesis: 4, 4
- Formaldehyde assimilation: Ribulose monophosphate pathway: 4, 3
- MLST: 4, 3
- Pterin biosynthesis: 4, 1
- Sialic Acid Metabolism: 3, 2
- Pyruvate metabolism II: acetyl-CoA, acetogenesis from pyruvate: 3, 2
- Isoprenoid Biosynthesis: 3, 2
- Methionine Biosynthesis: 3, 3
- Proline, 4-hydroxyproline uptake and utilization: 3, 1
- Macromolecule biosynthesis: 3, 94
- Glycerol and Glycerol-3-phosphate Uptake and Utilization: 2, 1
- Threonine and Homoserine Biosynthesis: 2, 1
- Glutathione synthesis: 2, 2
- Carotenoids: 2, 2
- Pyruvate metabolism I: anaplerotic reactions, PEP: 2, 2
- Proline Synthesis: 2, 1
- Common Pathway For Synthesis of Aromatic Compounds (DAHP synthase to chorismate): 2, 2
- Fermentations: Mixed acid: 1, 1
- Teichoic and lipoteichoic acids biosynthesis: 1, 1
- Methicillin resistance in Staphylococci: 1, 1
- D-ribose utilization: 1, 1
- Arginine and Ornithine Degradation: 1, 1
- Nudix proteins (nucleoside triphosphate hydrolases): 1, 1
- Calvin-Benson cycle: 1, 1
- Serine-glyoxylate cycle: 1, 1
- Propanediol utilization: 1, 1
- One-carbon metabolism by tetrahydropterines: 1, 1
- Menaquinone and Phylloquinone Biosynthesis: 1, 1
- tRNA processing: 1, 4
- Threonine anaerobic catabolism gene cluster: 1, 1
- Glu-tRNA(Gln) transamidation: 1, 1
- Inorganic Sulfur Assimilation: 1, 1
- Serine Biosynthesis: 1, 1
- Methylglyoxal Metabolism: 1, 1
- tRNA modification Archaea Henri: 1, 1
- Polyamine Metabolism: 1, 1
- Sucrose Metabolism: 1, 1

Biomass reaction Biomass: 34.7965 H2O + 40.1701 ATP + 0.00462414 NAD + 0.00462414 NADP + 0.00462414 CoA + 0.00462414 FAD + 0.00462414 Pyridoxal phosphate + 0.00462414 S-Adenosyl-L-methionine + 0.256013 L-Glutamate + 0.00462414 Heme + 0.00462414 Mn2+ + 0.595803 Glycine + 0.00462414 Zn2+ + 0.500058 L-Alanine + 0.209101 GTP + 0.333546 L-Lysine + 0.234679 L-Aspartate + 0.00462414 GSH + 0.00462414 Sulfate + 0.288275 L-Arginine + 0.129877 CTP + 0.256013 L-Glutamine + 0.209702 L-Serine + 0.00462414 TPP + 0.00462414 Cu2+ + 0.149341 L-Methionine + 0.140267 UTP + 0.00462414 Ca2+ + 0.0551573 L-Tryptophan + 0.180562 L-Phenylalanine + 0.134251 L-Tyrosine + 0.0889802 L-Cysteine + 0.00462414 Tetrahydrofolate + 0.00462414 Cl- + 0.438657 L-Leucine + 0.0182173 dATP + 0.0926226 L-Histidine + 0.215426 L-Proline + 0.234679 L-Asparagine + 0.00462414 Co2+ + 0.411598 L-Valine + 0.246647 L-Threonine + 0.00462414 10-Formyltetrahydrofolate + 0.00462414 K+ + 0.00462414 Riboflavin + 0.00528135 dGTP + 0.00462414 Mg_Mg + 0.282551 L-Isoleucine + 0.00462414 5-Methyltetrahydrofolate + 0.00528135 dCTP + 0.0182173 TTP + 0.0290879 Bactoprenyl diphosphate + 0.00462414 Fe2+ + 0.00462414 fe3 + 0.00462414 ACP + 0.0290879 core oligosaccharide lipid A + 0.0142006 Phosphatidylglycerol dioctadecanoyl + 0.00462414 Ubiquinone-8 + 0.0290879 Peptidoglycan polymer (n subunits) + 0.0142006 Diisoheptadecanoylphosphatidylglycerol + 0.0142006 Dianteisoheptadecanoylphosphatidylglycerol + 0.0142006 Stearoylcardiolipin (B. subtilis) + 0.0142006 Isoheptadecanoylcardiolipin (B. subtilis) + 0.0142006 Anteisoheptadecanoylcardiolipin (B. subtilis) + Protein biosynthesis + DNA replication + RNA transcription => 40 ADP + 39.9954 Phosphate + 0.602385 PPi + 40 H+ + Biomass + 0.00462414 apo-ACP + 0.0290879 Peptidoglycan polymer (n-1 subunits)